A KEGG organism pathway
Organism: Selaginella moellendorffii (Eukaryotes > Plants > other Vascular plants > Ferns) (part 10 of 16)
Derived from the reference map by orthology, which does not show that the pathway is active here.

Further reactions:
* Octanoyl-[acp] <=> Octanoic acid. Octanoyl-[acp] + H2O <=> Acyl-carrier protein + Octanoic acid (R08157, EC 3.1.2.21). Catalysed by fatty acyl-ACP thioesterase B: SELMODRAFT_103466, SELMODRAFT_13356, SELMODRAFT_15558, SELMODRAFT_15559, SELMODRAFT_233217, SELMODRAFT_425816.
* Decanoyl-[acp] <=> Decanoic acid. Decanoyl-[acp] + H2O <=> Acyl-carrier protein + Decanoic acid (R08158, EC 3.1.2.21). Catalysed by fatty acyl-ACP thioesterase B: SELMODRAFT_103466, SELMODRAFT_13356, SELMODRAFT_15558, SELMODRAFT_15559, SELMODRAFT_233217, SELMODRAFT_425816.
* Tetradecanoyl-[acp] <=> Tetradecanoic acid. Tetradecanoyl-[acp] + H2O <=> Acyl-carrier protein + Tetradecanoic acid (R08159, EC 3.1.2.14). Catalysed by fatty acyl-ACP thioesterase B: SELMODRAFT_103466, SELMODRAFT_13356, SELMODRAFT_15558, SELMODRAFT_15559, SELMODRAFT_233217, SELMODRAFT_425816.
* Hexadecanoyl-[acp] <=> Hexadecanoic acid. Hexadecanoyl-[acp] + H2O <=> Acyl-carrier protein + Hexadecanoic acid (R01706, EC 3.1.2.14). Catalysed by fatty acyl-ACP thioesterase B: SELMODRAFT_103466, SELMODRAFT_13356, SELMODRAFT_15558, SELMODRAFT_15559, SELMODRAFT_233217, SELMODRAFT_425816.
* Hexadecanoic acid <=> Palmitoyl-CoA. Palmitoyl-CoA + H2O <=> CoA + Hexadecanoic acid (R01274, EC 3.1.2.2, 3.1.2.22). Catalysed by acyl-coenzyme A thioesterase 1/2/4: SELMODRAFT_413445, SELMODRAFT_423600, SELMODRAFT_98499; palmitoyl-protein thioesterase: SELMODRAFT_168809, SELMODRAFT_74606.
* Palmitoyl-CoA + Retinol <=> CoA + Retinyl palmitate (R02367, EC 2.3.1.76). Catalysed by diacylglycerol O-acyltransferase 1: TAG1-2, SELMODRAFT_81638.
* Retinol <=> Retinal. Retinol + NAD+ <=> Retinal + NADH + H+ (R02124, EC 1.1.1.1). Catalysed by S-(hydroxymethyl)glutathione dehydrogenase / alcohol dehydrogenase: SELMODRAFT_109935, SELMODRAFT_118490, SELMODRAFT_149322, SELMODRAFT_164856, SELMODRAFT_171901, SELMODRAFT_236308.
* Links beta-Carotene and Zeaxanthin. beta-Carotene + 4 Reduced ferredoxin + 2 H+ + 2 Oxygen <=> Zeaxanthin + 4 Oxidized ferredoxin + 2 H2O (R09747, EC 1.14.15.24). Catalysed by beta-carotene 3-hydroxylase: SELMODRAFT_121550, SELMODRAFT_122500, SELMODRAFT_125253, SELMODRAFT_126723, SELMODRAFT_131603, SELMODRAFT_14977.
* Links Retinol and Retinyl ester. Acyl-CoA + Retinol <=> CoA + Retinyl ester (R02366, EC 2.3.1.76). Catalysed by diacylglycerol O-acyltransferase 1: TAG1-2, SELMODRAFT_81638.
* 11-cis-Retinol <=> 11-cis-Retinyl palmitate. Palmitoyl-CoA + 11-cis-Retinol <=> CoA + 11-cis-Retinyl palmitate (R08381, EC 2.3.1.76). Catalysed by diacylglycerol O-acyltransferase 1: TAG1-2, SELMODRAFT_81638.
* Retinol <=> Retinal. Retinol + NADP+ <=> Retinal + NADPH + H+ (R08379, EC 1.1.1.300, 1.1.1.-). Catalysed by dehydrogenase/reductase SDR family member 4: SELMODRAFT_165154, SELMODRAFT_270475.
* Hexadecanoic acid <=> 16-Hydroxypalmitate. Hexadecanoic acid + [Reduced NADPH---hemoprotein reductase] + Oxygen <=> 16-Hydroxypalmitate + [Oxidized NADPH---hemoprotein reductase] + H2O (R09451, EC 1.14.14.80). Catalysed by long-chain fatty acid omega-monooxygenase: SELMODRAFT_101765, CYP704B17 (SELMODRAFT_80659).
* CoA <=> Acyl-carrier protein. CoA + Apo-[acyl-carrier protein] <=> Adenosine 3',5'-bisphosphate + Acyl-carrier protein (R01625, EC 2.7.8.-). Catalysed by 4'-phosphopantetheinyl transferase: SELMODRAFT_105813, SELMODRAFT_113118, SELMODRAFT_149567, SELMODRAFT_90598.
* Pantetheine 4'-phosphate <=> Dephospho-CoA. Dephospho-CoA + H2O <=> Pantetheine 4'-phosphate + AMP (R03036, EC 3.6.1.9). Catalysed by ectonucleotide pyrophosphatase/phosphodiesterase family member 1/3: SELMODRAFT_99566.
* Hexadecanoyl-[acp] <=> Hexadecenoyl-[acyl-carrier protein]. Hexadecanoyl-[acp] + 2 Reduced ferredoxin + Oxygen + 2 H+ <=> Hexadecenoyl-[acyl-carrier protein] + 2 Oxidized ferredoxin + 2 H2O (R08161, EC 1.14.19.2). Catalysed by acyl-[acyl-carrier protein] desaturase: SELMODRAFT_108612, SELMODRAFT_231587, SELMODRAFT_233160, SELMODRAFT_270679, SELMODRAFT_272030, SELMODRAFT_411132, SELMODRAFT_411153, SELMODRAFT_416425, SELMODRAFT_418294, SELMODRAFT_418315, SELMODRAFT_418316, SELMODRAFT_418317, SELMODRAFT_418320, SELMODRAFT_418321, SELMODRAFT_418337, SELMODRAFT_82227.
* Hexadecenoyl-[acyl-carrier protein] <=> (9Z)-Hexadecenoic acid. Hexadecenoyl-[acyl-carrier protein] + H2O <=> Acyl-carrier protein + (9Z)-Hexadecenoic acid (R08162, EC 3.1.2.14). Catalysed by fatty acyl-ACP thioesterase A: SELMODRAFT_133589, SELMODRAFT_135703, SELMODRAFT_444039, SELMODRAFT_88332.
* Acetyl-CoA <=> Malonyl-CoA. Malonyl-CoA <=> Acetyl-CoA + CO2 (R00233, EC 4.1.1.9). Catalysed by malonyl-CoA decarboxylase: SELMODRAFT_87617.
* Malonyl-CoA <=> Very-long-chain 3-oxoacyl-CoA. Very-long-chain acyl-CoA + Malonyl-CoA <=> Very-long-chain 3-oxoacyl-CoA + CO2 + CoA (R10825, EC 2.3.1.199). Catalysed by 3-ketoacyl-CoA synthase: SELMODRAFT_100466, SELMODRAFT_101692, SELMODRAFT_231244, SELMODRAFT_43379, SELMODRAFT_437285, SELMODRAFT_443640, SELMODRAFT_444233, SELMODRAFT_445704, SELMODRAFT_445717, SELMODRAFT_53281, SELMODRAFT_75021, SELMODRAFT_79947, SELMODRAFT_91671, SELMODRAFT_94459.
* Acetoacetyl-CoA <=> (S)-3-Hydroxybutanoyl-CoA. (S)-3-Hydroxybutanoyl-CoA + NADP+ <=> Acetoacetyl-CoA + NADPH + H+ (R01976, EC 1.1.1.157). Catalysed by 3-hydroxybutyryl-CoA dehydrogenase: SELMODRAFT_171538, SELMODRAFT_89801.
* beta-Sitosterol <=> Stigmasterol. beta-Sitosterol + NADPH + H+ + Oxygen <=> Stigmasterol + NADP+ + 2 H2O (R07489, EC 1.14.19.41). Catalysed by sterol 22-desaturase: SELMODRAFT_234389, CYP710A21 (SELMODRAFT_75218).
* Episterol <=> 5,7,24(28)-Ergostatrienol. Episterol + 2 Ferrocytochrome b5 + Oxygen + 2 H+ <=> 5,7,24(28)-Ergostatrienol + 2 Ferricytochrome b5 + 2 H2O (R07505). Catalysed by Delta7-sterol 5-desaturase: SELMODRAFT_146325, SELMODRAFT_182646.
* 24-Methylenecholesterol <=> 24-epi-Campesterol. 24-Methylenecholesterol + NADPH + H+ <=> 24-epi-Campesterol + NADP+ (R11096, EC 1.3.1.-). Catalysed by Delta24-sterol reductase: SELMODRAFT_139528, SELMODRAFT_144134, SELMODRAFT_169026, SELMODRAFT_417880.
* 24-epi-Campesterol <=> Brassicasterol. 24-epi-Campesterol + NADPH + H+ + Oxygen <=> Brassicasterol + NADP+ + 2 H2O (R11097, EC 1.14.19.41). Catalysed by sterol 22-desaturase: SELMODRAFT_234389, CYP710A21.
* Carnosine <=> beta-Alanyl-N(pi)-methyl-L-histidine. S-Adenosyl-L-methionine + Carnosine <=> S-Adenosyl-L-homocysteine + beta-Alanyl-N(pi)-methyl-L-histidine (R02144, EC 2.1.1.22). Catalysed by carnosine N-methyltransferase: SELMODRAFT_101691, SELMODRAFT_79682.
* Methylmalonate <=> (R)-Methylmalonyl-CoA. Methylmalonate + CoA + ATP <=> (R)-Methylmalonyl-CoA + AMP + Diphosphate (R03383, EC 6.2.1.-). Catalysed by malonyl-CoA/methylmalonyl-CoA synthetase: SELMODRAFT_131422, SELMODRAFT_177598.
* Propanoyl-CoA <=> 2-Methylacetoacetyl-CoA. Propanoyl-CoA + Acetyl-CoA <=> CoA + 2-Methylacetoacetyl-CoA (R00927, EC 2.3.1.16). Catalysed by acetyl-CoA acyltransferase 1: SELMODRAFT_101898, SELMODRAFT_236388, SELMODRAFT_447769, SELMODRAFT_450889.
* Propanoyl-CoA <=> Enzyme N6-(S-propyldihydrolipoyl)lysine. Propanoyl-CoA + Enzyme N6-(dihydrolipoyl)lysine <=> CoA + Enzyme N6-(S-propyldihydrolipoyl)lysine (R10998, EC 2.3.1.168). Catalysed by 2-oxoisovalerate dehydrogenase E2 component (dihydrolipoyl transacylase): SELMODRAFT_82229, SELMODRAFT_85726.
* L-Glutamate <=> L-Glutamine. L-Glutamine + H2O <=> L-Glutamate + Ammonia (R00256, EC 6.3.5.5). Catalysed by carbamoyl-phosphate synthase large subunit: SELMODRAFT_420859, SELMODRAFT_440891; carbamoyl-phosphate synthase small subunit: SELMODRAFT_124090, SELMODRAFT_177367, SELMODRAFT_429828.
* 2-Oxoglutaramate <=> 2-Oxoglutarate. 2-Oxoglutaramate + H2O <=> 2-Oxoglutarate + Ammonia (R00269, EC 3.5.1.3). Catalysed by omega-amidase: SELMODRAFT_121828, SELMODRAFT_92478.
* 2-Oxoglutarate <=> L-Glutamate. 2 L-Glutamate + NAD+ <=> L-Glutamine + 2-Oxoglutarate + NADH + H+ (R00093, EC 1.4.1.14). Catalysed by glutamate synthase (NADH): SELMODRAFT_446658.
* L-Glutamate <=> (S)-1-Pyrroline-5-carboxylate. (S)-1-Pyrroline-5-carboxylate + NAD+ + 2 H2O <=> L-Glutamate + NADH + H+ (R00707, EC 1.2.1.88). Catalysed by 1-pyrroline-5-carboxylate dehydrogenase: SELMODRAFT_184908, SELMODRAFT_90262.
* 2-Oxoglutarate <=> L-Glutamate. L-Glutamate + NAD+ + H2O <=> 2-Oxoglutarate + Ammonia + NADH + H+ (R00243, EC 1.4.1.3). Catalysed by glutamate dehydrogenase (NAD(P)+): SELMODRAFT_142951, SELMODRAFT_236605, SELMODRAFT_270327, SELMODRAFT_272294, SELMODRAFT_402894, SELMODRAFT_439730, SELMODRAFT_77331, SELMODRAFT_78170.
* Glyoxylate <=> Glycolate. Glycolate + NADP+ <=> Glyoxylate + NADPH + H+ (R00465, EC 1.1.1.79). Catalysed by glyoxylate/hydroxypyruvate reductase: SELMODRAFT_156743; glyoxylate/succinic semialdehyde reductase: SELMODRAFT_416042, SELMODRAFT_440437.
* (4R)-4-Hydroxy-2-oxoglutarate <=> L-erythro-4-Hydroxyglutamate. L-erythro-4-Hydroxyglutamate + 2-Oxoglutarate <=> (4R)-4-Hydroxy-2-oxoglutarate + L-Glutamate (R05052, EC 2.6.1.1). Catalysed by aspartate aminotransferase, chloroplastic: SELMODRAFT_173087, SELMODRAFT_236735; aspartate aminotransferase, cytoplasmic: SELMODRAFT_184818, SELMODRAFT_235954; aspartate aminotransferase, mitochondrial: SELMODRAFT_403682, SELMODRAFT_83150.
* L-erythro-4-Hydroxyglutamate <=> L-1-Pyrroline-3-hydroxy-5-carboxylate. L-1-Pyrroline-3-hydroxy-5-carboxylate + NAD+ + 2 H2O <=> L-erythro-4-Hydroxyglutamate + NADH + H+ (R04444, EC 1.2.1.88). Catalysed by 1-pyrroline-5-carboxylate dehydrogenase: SELMODRAFT_184908, SELMODRAFT_90262.
* L-erythro-4-Hydroxyglutamate <=> L-1-Pyrroline-3-hydroxy-5-carboxylate. L-1-Pyrroline-3-hydroxy-5-carboxylate + NADP+ + 2 H2O <=> L-erythro-4-Hydroxyglutamate + NADPH + H+ (R04445, EC 1.2.1.88). Catalysed by 1-pyrroline-5-carboxylate dehydrogenase: SELMODRAFT_184908, SELMODRAFT_90262.
* L-erythro-4-Hydroxyglutamate <=> L-4-Hydroxyglutamate semialdehyde. L-erythro-4-Hydroxyglutamate + NADH + H+ <=> L-4-Hydroxyglutamate semialdehyde + NAD+ + H2O (R05051, EC 1.2.1.88). Catalysed by 1-pyrroline-5-carboxylate dehydrogenase: SELMODRAFT_184908, SELMODRAFT_90262.
* L-Serine + Glyoxylate <=> Glycine + Hydroxypyruvate. L-Serine + Pyruvate <=> Hydroxypyruvate + L-Alanine (R00585, EC 2.6.1.51). Catalysed by alanine-glyoxylate transaminase / serine-glyoxylate transaminase / serine-pyruvate transaminase: SELMODRAFT_147375, SELMODRAFT_228964, SELMODRAFT_267279, SELMODRAFT_448066.
* Pyridoxine <=> Pyridoxine phosphate. ATP + Pyridoxine <=> ADP + Pyridoxine phosphate (R01909, EC 2.7.1.35). Catalysed by pyridoxine kinase: SELMODRAFT_170710, SELMODRAFT_171617.
* Pyridoxine <=> Pyridoxine phosphate. Pyridoxine + Orthophosphate <=> Pyridoxine phosphate + H2O (R01911, EC 3.1.3.74). Catalysed by pyridoxal phosphate phosphatase PHOSPHO2: SELMODRAFT_105861, SELMODRAFT_113032.
* Glycine <=> L-Threonine. L-Threonine <=> Glycine + Acetaldehyde (R00751, EC 4.1.2.48). Catalysed by threonine aldolase: SELMODRAFT_103881, SELMODRAFT_99781.
* 3-Cyano-L-alanine <=> L-Aspartate. 3-Cyano-L-alanine + 2 H2O <=> L-Aspartate + Ammonia (R00486, EC 3.5.5.4). Catalysed by beta-cyano-L-alanine hydratase/nitrilase: NIT4-2 (SELMODRAFT_133005), NIT4-1 (SELMODRAFT_171766).
* Acetate <=> Acetyl adenylate. ATP + Acetate <=> Diphosphate + Acetyl adenylate (R00316, EC 6.2.1.1). Catalysed by acetyl-CoA synthetase: SELMODRAFT_165668, SELMODRAFT_178197, SELMODRAFT_441669, SELMODRAFT_441876; acetate/butyrate---CoA ligase: SELMODRAFT_440085, SELMODRAFT_81559.
* Acetyl adenylate <=> Acetyl-CoA. Acetyl adenylate + CoA <=> AMP + Acetyl-CoA (R00236, EC 6.2.1.1). Catalysed by acetyl-CoA synthetase: SELMODRAFT_165668, SELMODRAFT_178197, SELMODRAFT_441669, SELMODRAFT_441876; acetate/butyrate---CoA ligase: SELMODRAFT_440085, SELMODRAFT_81559.
* Acetaldehyde <=> Acetate. Acetaldehyde + NAD+ + H2O <=> Acetate + NADH + H+ (R00710, EC 1.2.1.3). Catalysed by aldehyde dehydrogenase (NAD+): SELMODRAFT_164447, SELMODRAFT_168397, SELMODRAFT_180171, SELMODRAFT_227647, SELMODRAFT_231526, SELMODRAFT_233128, SELMODRAFT_234195, SELMODRAFT_266598, SELMODRAFT_268146, SELMODRAFT_271300, SELMODRAFT_446800; aldehyde dehydrogenase family 7 member A1: SELMODRAFT_164276, SELMODRAFT_230941.
* (R)-Lactate <=> Methylglyoxal. (R)-Lactate <=> Methylglyoxal + H2O (R09796, EC 4.2.1.130). Catalysed by D-lactate dehydratase: SELMODRAFT_271043, SELMODRAFT_271634.
* Acetyl phosphate <=> Acetate. Acetyl phosphate + H2O <=> Acetate + Orthophosphate (R00317, EC 3.6.1.7). Catalysed by acylphosphatase: SELMODRAFT_107236, SELMODRAFT_96441.
* Pyruvate <=> Acetyl-CoA. Pyruvate + CoA + NAD+ <=> Acetyl-CoA + CO2 + NADH + H+ (R00209, EC 1.2.1.104). Catalysed by pyruvate dehydrogenase E1 component subunit alpha: SELMODRAFT_149464, SELMODRAFT_227859, SELMODRAFT_404036, SELMODRAFT_404383, SELMODRAFT_426604, SELMODRAFT_96403, SELMODRAFT_97821; pyruvate dehydrogenase E1 component subunit beta: SELMODRAFT_111224, SELMODRAFT_153433, SELMODRAFT_230614, SELMODRAFT_268056, SELMODRAFT_419340, SELMODRAFT_424423, SELMODRAFT_424462, SELMODRAFT_446265; dihydrolipoyl dehydrogenase: SELMODRAFT_116004, SELMODRAFT_134914, SELMODRAFT_270051, SELMODRAFT_445122; pyruvate dehydrogenase E2 component (dihydrolipoyllysine-residue acetyltransferase): SELMODRAFT_105711, SELMODRAFT_121442, SELMODRAFT_227145, SELMODRAFT_228982, SELMODRAFT_77384, SELMODRAFT_94277, SELMODRAFT_99356.
* Pyruvate <=> (S)-Lactate. (S)-Lactate + NAD+ <=> Pyruvate + NADH + H+ (R00703, EC 1.1.1.27). Catalysed by L-lactate dehydrogenase: SELMODRAFT_236713, SELMODRAFT_405919, SELMODRAFT_447483, SELMODRAFT_92401.
* Pyruvate <=> L-Cysteine. L-Cysteine + H2O <=> Hydrogen sulfide + Pyruvate + Ammonia (R00782, EC 4.4.1.13, 4.4.1.28). Catalysed by cysteine-S-conjugate beta-lyase: SELMODRAFT_165967, SELMODRAFT_232362; L-cysteine desulfhydrase: SELMODRAFT_232064, SELMODRAFT_232793, SELMODRAFT_413706.
* L-Cystine <=> Thiocysteine. L-Cystine + H2O <=> Pyruvate + Ammonia + Thiocysteine (R02408, EC 4.4.1.13). Catalysed by cysteine-S-conjugate beta-lyase: SELMODRAFT_165967, SELMODRAFT_232362.
* L-Cysteate <=> 3-Sulfopyruvate. L-Cysteate + 2-Oxoglutarate <=> 3-Sulfopyruvate + L-Glutamate (R02433, EC 2.6.1.1). Catalysed by aspartate aminotransferase, chloroplastic: SELMODRAFT_173087, SELMODRAFT_236735; aspartate aminotransferase, cytoplasmic: SELMODRAFT_184818, SELMODRAFT_235954; aspartate aminotransferase, mitochondrial: SELMODRAFT_403682, SELMODRAFT_83150.
* Pyruvate <=> Mercaptopyruvate. Mercaptopyruvate + Thioredoxin <=> Hydrogen sulfide + Pyruvate + Thioredoxin disulfide (R03105, EC 2.8.1.2). Catalysed by thiosulfate/3-mercaptopyruvate sulfurtransferase: SELMODRAFT_232646, SELMODRAFT_89723.
* D-Cysteine <=> Pyruvate. D-Cysteine + H2O <=> Hydrogen sulfide + Ammonia + Pyruvate (R01874, EC 4.4.1.15). Catalysed by D-cysteine desulfhydrase: SELMODRAFT_110741, SELMODRAFT_412021, SELMODRAFT_44641, SELMODRAFT_447400, SELMODRAFT_44845, SELMODRAFT_54681, SELMODRAFT_54813, SELMODRAFT_76920, SELMODRAFT_77084, SELMODRAFT_94611.
* 3-Sulfinylpyruvate <=> 3-Sulfino-L-alanine. 3-Sulfino-L-alanine + 2-Oxoglutarate <=> 3-Sulfinylpyruvate + L-Glutamate (R02619, EC 2.6.1.1). Catalysed by aspartate aminotransferase, chloroplastic: SELMODRAFT_173087, SELMODRAFT_236735; aspartate aminotransferase, cytoplasmic: SELMODRAFT_184818, SELMODRAFT_235954; aspartate aminotransferase, mitochondrial: SELMODRAFT_403682, SELMODRAFT_83150.
* L-Cysteine + [Enzyme]-cysteine <=> [Enzyme]-S-sulfanylcysteine. [Enzyme]-cysteine + L-Cysteine <=> [Enzyme]-S-sulfanylcysteine + L-Alanine (R07460, EC 2.8.1.7). Catalysed by cysteine desulfurase: SELMODRAFT_105841, SELMODRAFT_233553.
* 3-Sulfino-L-alanine <=> Hypotaurine. 3-Sulfino-L-alanine <=> Hypotaurine + CO2 (R02466, EC 4.1.1.15). Catalysed by glutamate decarboxylase: SELMODRAFT_164618, SELMODRAFT_444651.
* Taurine <=> L-Cysteate. L-Cysteate <=> Taurine + CO2 (R01682, EC 4.1.1.15). Catalysed by glutamate decarboxylase: SELMODRAFT_164618, SELMODRAFT_444651.
* Hypotaurine <=> Taurine. Hypotaurine + NADPH + H+ + Oxygen <=> Taurine + NADP+ + H2O (R12959, EC 1.8.1.-). Catalysed by dimethylaniline monooxygenase (N-oxide forming) / hypotaurine monooxygenase: SELMODRAFT_408854, SELMODRAFT_451338.
* Mercaptopyruvate <=> L-Cysteine. L-Cysteine + 2-Oxoglutarate <=> Mercaptopyruvate + Glutamate (R00896, EC 2.6.1.1). Catalysed by aspartate aminotransferase, chloroplastic: SELMODRAFT_173087, SELMODRAFT_236735; aspartate aminotransferase, cytoplasmic: SELMODRAFT_184818, SELMODRAFT_235954; aspartate aminotransferase, mitochondrial: SELMODRAFT_403682, SELMODRAFT_83150.
* Phosphoenolpyruvate <=> Pyruvate. Nucleoside triphosphate + Pyruvate <=> NDP + Phosphoenolpyruvate (R02320, EC 2.7.1.40). Catalysed by pyruvate kinase: SELMODRAFT_112650, SELMODRAFT_116243, SELMODRAFT_134716, SELMODRAFT_139314, SELMODRAFT_140876, SELMODRAFT_167228, SELMODRAFT_171246, SELMODRAFT_180610, SELMODRAFT_181628, SELMODRAFT_231516, SELMODRAFT_234345, SELMODRAFT_234443, SELMODRAFT_404685, SELMODRAFT_428921.
* Oxaloacetate <=> L-Aspartate. L-Aspartate + H2O + Oxygen <=> Oxaloacetate + Ammonia + Hydrogen peroxide (R00357, EC 1.4.3.16). Catalysed by L-aspartate oxidase: SELMODRAFT_108393, SELMODRAFT_85643.
* 2-Oxoglutarate <=> Succinyl-CoA. 2-Oxoglutarate + CoA + NAD+ <=> Succinyl-CoA + CO2 + NADH + H+ (R08549, EC 1.2.1.105). Catalysed by 2-oxoglutarate dehydrogenase E1 component: SELMODRAFT_152569, SELMODRAFT_83943, SELMODRAFT_93779, SELMODRAFT_95372; dihydrolipoyl dehydrogenase: SELMODRAFT_116004, SELMODRAFT_134914, SELMODRAFT_270051, SELMODRAFT_445122; 2-oxoglutarate dehydrogenase E2 component (dihydrolipoamide succinyltransferase): SELMODRAFT_163943, SELMODRAFT_227707.
* trans,trans-Farnesyl diphosphate <=> Squalene. 2 trans,trans-Farnesyl diphosphate + NADPH + H+ <=> Squalene + 2 Diphosphate + NADP+ (R06223, EC 2.5.1.21). Catalysed by farnesyl-diphosphate farnesyltransferase: SELMODRAFT_96714.
* Lanosterol <=> 4,4-Dimethyl-5alpha-cholesta-8,14,24-trien-3beta-ol. Lanosterol + 6 Reduced ferredoxin + 6 H+ + 3 Oxygen <=> 4,4-Dimethyl-5alpha-cholesta-8,14,24-trien-3beta-ol + Formate + 6 Oxidized ferredoxin + 4 H2O (R12323, EC 1.14.15.36). Catalysed by sterol 14alpha-demethylase: SELMODRAFT_155290, CYP51G1.
* Zymosterol <=> 5alpha-Cholesta-7,24-dien-3beta-ol (R04804, EC 5.3.3.5). Catalysed by cholestenol Delta-isomerase: HYD1A-1, HYD1B-1, HYD1B-2, HYD1A-2.
* Desmosterol <=> Cholesterol. Cholesterol + NADP+ <=> Desmosterol + H+ + NADPH (R01457, EC 1.3.1.72). Catalysed by Delta24-sterol reductase: SELMODRAFT_139528, SELMODRAFT_144134, SELMODRAFT_169026, SELMODRAFT_417880.
* 7-Dehydrodesmosterol <=> 7-Dehydrocholesterol. 7-Dehydrodesmosterol + NADPH + H+ <=> 7-Dehydrocholesterol + NADP+ (R07507, EC 1.3.1.72). Catalysed by Delta24-sterol reductase: SELMODRAFT_139528, SELMODRAFT_144134, SELMODRAFT_169026, SELMODRAFT_417880.
* Lathosterol <=> 5alpha-Cholesta-7,24-dien-3beta-ol. Lathosterol + NADP+ <=> 5alpha-Cholesta-7,24-dien-3beta-ol + NADPH + H+ (R05703, EC 1.3.1.72). Catalysed by Delta24-sterol reductase: SELMODRAFT_139528, SELMODRAFT_144134, SELMODRAFT_169026, SELMODRAFT_417880.
* 2-Methylpropanoyl-CoA <=> 2-Methylprop-2-enoyl-CoA. 2-Methylpropanoyl-CoA + Acceptor <=> 2-Methylprop-2-enoyl-CoA + Reduced acceptor (R02661, EC 1.3.8.7, 1.3.99.-). Catalysed by acyl-CoA dehydrogenase: SELMODRAFT_233033, SELMODRAFT_444204; isobutyryl-CoA dehydrogenase: SELMODRAFT_164182, SELMODRAFT_87543.
* 2-Methylprop-2-enoyl-CoA <=> (S)-3-Hydroxyisobutyryl-CoA. 2-Methylprop-2-enoyl-CoA + H2O <=> (S)-3-Hydroxyisobutyryl-CoA (R04224, EC 4.2.1.17). Catalysed by enoyl-CoA hydratase: SELMODRAFT_270403.
* (S)-3-Hydroxyisobutyryl-CoA <=> (S)-3-Hydroxyisobutyrate. (S)-3-Hydroxyisobutyryl-CoA + H2O <=> CoA + (S)-3-Hydroxyisobutyrate (R05064, EC 3.1.2.4). Catalysed by 3-hydroxyisobutyryl-CoA hydrolase: SELMODRAFT_116261, SELMODRAFT_120298, SELMODRAFT_138809, SELMODRAFT_148584, SELMODRAFT_413062, SELMODRAFT_413420, SELMODRAFT_86180, SELMODRAFT_96713.
* (S)-3-Hydroxyisobutyrate <=> (S)-Methylmalonate semialdehyde. (S)-3-Hydroxyisobutyrate + NAD+ <=> (S)-Methylmalonate semialdehyde + NADH + H+ (R05066, EC 1.1.1.31). Catalysed by 3-hydroxyisobutyrate dehydrogenase: SELMODRAFT_137525, SELMODRAFT_426559.
* (S)-Methylmalonate semialdehyde <=> Propanoyl-CoA. (S)-Methylmalonate semialdehyde + CoA + NAD+ <=> Propanoyl-CoA + CO2 + NADH + H+ (R00935, EC 1.2.1.27). Catalysed by malonate-semialdehyde dehydrogenase (acetylating) / methylmalonate-semialdehyde dehydrogenase: SELMODRAFT_163480, SELMODRAFT_270689, SELMODRAFT_407088.
* (S)-Methylmalonate semialdehyde <=> Methylmalonate. (S)-Methylmalonate semialdehyde + NAD+ + H2O <=> Methylmalonate + NADH + H+ (R03869, EC 1.2.1.3). Catalysed by aldehyde dehydrogenase (NAD+): SELMODRAFT_164447, SELMODRAFT_168397, SELMODRAFT_180171, SELMODRAFT_227647, SELMODRAFT_231526, SELMODRAFT_233128, SELMODRAFT_234195, SELMODRAFT_266598, SELMODRAFT_268146, SELMODRAFT_271300, SELMODRAFT_446800; aldehyde dehydrogenase family 7 member A1: SELMODRAFT_164276, SELMODRAFT_230941.
* 2-Methylpropanoyl-CoA <=> [Dihydrolipoyllysine-residue (2-methylpropanoyl)transferase] S-(2-methylpropanoyl)dihydrolipoyllysine. 2-Methylpropanoyl-CoA + Enzyme N6-(dihydrolipoyl)lysine <=> CoA + [Dihydrolipoyllysine-residue (2-methylpropanoyl)transferase] S-(2-methylpropanoyl)dihydrolipoyllysine (R02662, EC 2.3.1.168). Catalysed by 2-oxoisovalerate dehydrogenase E2 component (dihydrolipoyl transacylase): SELMODRAFT_82229, SELMODRAFT_85726.
* (9Z,12Z,15Z)-Octadecatrienoic acid <=> Phosphatidylcholine. Phosphatidylcholine + H2O <=> 1-Acyl-sn-glycero-3-phosphocholine + (9Z,12Z,15Z)-Octadecatrienoic acid (R07859, EC 3.1.1.4). Catalysed by TAG lipase / steryl ester hydrolase / phospholipase A2 / LPA acyltransferase: SELMODRAFT_116556, SELMODRAFT_236717.
* Phosphatidylcholine <=> Phosphatidate. Phosphatidylcholine + H2O <=> Phosphatidate + Choline (R01310, EC 3.1.4.4). Catalysed by phospholipase D1/2: SELMODRAFT_107537, SELMODRAFT_124879, SELMODRAFT_153581, SELMODRAFT_165923, SELMODRAFT_175410, SELMODRAFT_186850, SELMODRAFT_231070, SELMODRAFT_267774, SELMODRAFT_269402, SELMODRAFT_441825, SELMODRAFT_82084, SELMODRAFT_89049.
* (9Z,12Z,15Z)-Octadecatrienoic acid <=> Phosphatidylcholine. Phosphatidylcholine + H2O <=> 2-Acyl-sn-glycero-3-phosphocholine + (9Z,12Z,15Z)-Octadecatrienoic acid (R07860, EC 3.1.1.32). Catalysed by phospholipase A1: SELMODRAFT_113667, SELMODRAFT_155230, SELMODRAFT_43057, SELMODRAFT_63043.
* Phenylpyruvate <=> 2-Hydroxyphenylacetate. Phenylpyruvate + Oxygen <=> 2-Hydroxyphenylacetate + CO2 (R01372, EC 1.13.11.27). Catalysed by 4-hydroxyphenylpyruvate dioxygenase: SELMODRAFT_161008, SELMODRAFT_165961, SELMODRAFT_174278, SELMODRAFT_91092.
* Phenylpyruvate <=> 2-Hydroxy-3-phenylpropenoate (R01378, EC 5.3.2.1). Catalysed by phenylpyruvate tautomerase: SELMODRAFT_117499, SELMODRAFT_147673, SELMODRAFT_76736.
* 2-Phenylacetamide <=> Phenylacetic acid. 2-Phenylacetamide + H2O <=> Phenylacetic acid + Ammonia (R02540, EC 3.5.1.4). Catalysed by amidase: SELMODRAFT_11948, SELMODRAFT_11951, SELMODRAFT_172412, SELMODRAFT_234630, SELMODRAFT_234908, SELMODRAFT_441847.
* 3-Fumarylpyruvate <=> Fumarate + Pyruvate. 3-Fumarylpyruvate + H2O <=> Fumarate + Pyruvate (R01085, EC 3.7.1.5). Catalysed by acylpyruvate hydrolase: SELMODRAFT_108260, SELMODRAFT_439713.
* L-Phenylalanine <=> Phenethylamine. L-Phenylalanine <=> Phenethylamine + CO2 (R00699, EC 4.1.1.28). Catalysed by aromatic-L-amino-acid/L-tryptophan decarboxylase: TYDC5-2, TYDC5-1.
* L-Tyrosine + 3,4-Dihydroxy-L-phenylalanine <=> Dopaquinone. 3,4-Dihydroxy-L-phenylalanine + L-Tyrosine + Oxygen <=> Dopaquinone + 3,4-Dihydroxy-L-phenylalanine + H2O (R02078, EC 1.10.3.1). Catalysed by polyphenol oxidase: SELMODRAFT_101213, SELMODRAFT_116300, SELMODRAFT_11755, SELMODRAFT_132508, SELMODRAFT_164684, SELMODRAFT_170754, SELMODRAFT_175858, SELMODRAFT_175861, SELMODRAFT_178277, SELMODRAFT_178281, SELMODRAFT_185154, SELMODRAFT_230787, SELMODRAFT_429255, SELMODRAFT_94153.
* 3-(4-Hydroxyphenyl)pyruvate <=> 2-Hydroxy-3-(4-hydroxyphenyl)propenoate (R03342, EC 5.3.2.1). Catalysed by phenylpyruvate tautomerase: SELMODRAFT_117499, SELMODRAFT_147673, SELMODRAFT_76736.
* Mandelonitrile <=> Prunasin. Prunasin + H2O <=> Mandelonitrile + D-Glucose (R02558, EC 3.2.1.21). Catalysed by beta-glucosidase: SELMODRAFT_127964, SELMODRAFT_135249, SELMODRAFT_135673, SELMODRAFT_138399, SELMODRAFT_153534, SELMODRAFT_157260, SELMODRAFT_163827, SELMODRAFT_169039, SELMODRAFT_183841, SELMODRAFT_235275, SELMODRAFT_267120, SELMODRAFT_268319, SELMODRAFT_271823, SELMODRAFT_75234, SELMODRAFT_88863, SELMODRAFT_98083; beta-glucosidase: SELMODRAFT_119324, SELMODRAFT_125622, SELMODRAFT_74114; beta-glucosidase: SELMODRAFT_149851, SELMODRAFT_185578.
* Prunasin <=> Amygdalin. Prunasin + D-Glucose <=> Amygdalin + H2O (R02985, EC 3.2.1.21). Catalysed by beta-glucosidase: SELMODRAFT_127964, SELMODRAFT_135249, SELMODRAFT_135673, SELMODRAFT_138399, SELMODRAFT_153534, SELMODRAFT_157260, SELMODRAFT_163827, SELMODRAFT_169039, SELMODRAFT_183841, SELMODRAFT_235275, SELMODRAFT_267120, SELMODRAFT_268319, SELMODRAFT_271823, SELMODRAFT_75234, SELMODRAFT_88863, SELMODRAFT_98083; beta-glucosidase: SELMODRAFT_119324, SELMODRAFT_125622, SELMODRAFT_74114; beta-glucosidase: SELMODRAFT_149851, SELMODRAFT_185578.
* Caffeate <=> Caffeoyl-CoA. ATP + Caffeate + CoA <=> AMP + Diphosphate + Caffeoyl-CoA (R01943, EC 6.2.1.12). Catalysed by 4-coumarate--CoA ligase: SELMODRAFT_110329, SELMODRAFT_115483, SELMODRAFT_116209, SELMODRAFT_116986, SELMODRAFT_123905, SELMODRAFT_128539, SELMODRAFT_133629, SELMODRAFT_157069, SELMODRAFT_173133, SELMODRAFT_181279, SELMODRAFT_231716, SELMODRAFT_232017, SELMODRAFT_234540, SELMODRAFT_235993, SELMODRAFT_429785, SELMODRAFT_446445, 4CL1-1, 4CL1-2, 4CL2-1, 4CL2-2, SELMODRAFT_85691.
* Caffeoyl-CoA <=> Eriodictyol chalcone. Caffeoyl-CoA + 3 Malonyl-CoA <=> Eriodictyol chalcone + 4 CoA + 3 CO2 (R07988, EC 2.3.1.74). Catalysed by chalcone synthase: SELMODRAFT_230473, SELMODRAFT_230794, SELMODRAFT_233950, SELMODRAFT_270496, SELMODRAFT_271225, SELMODRAFT_403771.
* Quercetin <=> Isoquercitrin. Isoquercitrin + H2O <=> Quercetin + beta-D-Glucose (R13065, EC 3.2.1.21). Catalysed by beta-glucosidase: SELMODRAFT_119324, SELMODRAFT_125622, SELMODRAFT_74114; beta-glucosidase: SELMODRAFT_149851, SELMODRAFT_185578.
* Caffeate <=> Ferulate. S-Adenosyl-L-methionine + Caffeate <=> S-Adenosyl-L-homocysteine + Ferulate (R03366, EC 2.1.1.68). Catalysed by caffeic acid 3-O-methyltransferase / acetylserotonin O-methyltransferase / flavone 3'-O-methyltransferase: COMT1-1, COMT1-2.
* Ferulate <=> Feruloyl-CoA. ATP + Ferulate + CoA <=> AMP + Diphosphate + Feruloyl-CoA (R02194, EC 6.2.1.12). Catalysed by 4-coumarate--CoA ligase: SELMODRAFT_110329, SELMODRAFT_115483, SELMODRAFT_116209, SELMODRAFT_116986, SELMODRAFT_123905, SELMODRAFT_128539, SELMODRAFT_133629, SELMODRAFT_157069, SELMODRAFT_173133, SELMODRAFT_181279, SELMODRAFT_231716, SELMODRAFT_232017, SELMODRAFT_234540, SELMODRAFT_235993, SELMODRAFT_429785, SELMODRAFT_446445, 4CL1-1, 4CL1-2, 4CL2-1, 4CL2-2, SELMODRAFT_85691.
* 5-Hydroxyferuloyl-CoA <=> 5-Hydroxyconiferaldehyde. 5-Hydroxyferuloyl-CoA + NADPH + H+ <=> 5-Hydroxyconiferaldehyde + CoA + NADP+ (R06569, EC 1.2.1.44). Catalysed by cinnamoyl-CoA reductase: SELMODRAFT_123171, SELMODRAFT_134883, SELMODRAFT_134989, SELMODRAFT_227659, SELMODRAFT_227661, SELMODRAFT_228517, SELMODRAFT_228519, SELMODRAFT_234633, CCR1-1, CCR1-2, SELMODRAFT_85242.

The pathway described above: Metabolic pathways - Selaginella moellendorffii
KEGG pathway smo01100
